Organism: Mus musculus
Category: Metabolic
Propagated by homology from PW036409

## Description
A triglyceride (TG, triacylglycerol, TAG, or triacylglyceride) is an ester derived from glycerol and three fatty acids. Triglycerides are the main constituents of body fat in humans and other animals, as well as vegetable fat. They are also present in the blood to enable the bidirectional transference of adipose fat and blood glucose from the liver, and are a major component of human skin oils (Wikipedia). De novo biosynthesis of triglycerides is also known as the phosphatidic acid pathway, and it is mainly associated with the liver and adipose tissue. All membrane-localized enzymes are coloured dark green in the image. First, dihydroxyacetone phosphate (or glycerone phosphate) from glycolysis is used by the cytosolic enzyme glycerol-3-phosphate dehydrogenase [NAD(+)] to synthesize sn-glycerol 3-phosphate. Second, the mitochondrial outer membrane enzyme glycerol-3-phosphate acyltransferase esterifies an acyl-group to the sn-1 position of sn-glycerol 3-phosphate to form 1-acyl-sn-glycerol 3-phosphate (lysophosphatidic acid or LPA). The next three steps are localized to the endoplasmic reticulum membrane. The enzyme 1-acyl-sn-glycerol-3-phosphate acyltransferase converts LPA into phosphatidic acid (1,2-diacyl-sn-glycerol 3-phosphate) by esterifying an acyl-group to the sn-2 position of the glycerol backbone. Next, magnesium-dependent phosphatidate phosphatase catalyzes the conversion of phosphatidic acid into diacylglycerol. Last, the enzyme diacylglycerol O-acyltransferase synthesizes triacylglycerol from diacylglycerol and a fatty acyl-CoA.

## Proteins
Diacylglycerol O-acyltransferase 1 (Dgat1, Q9Z2A7); Glycerol-3-phosphate acyltransferase 1, mitochondrial (Gpam, Q61586); Phosphatidate phosphatase LPIN1 (Lpin1, Q91ZP3); 1-acyl-sn-glycerol-3-phosphate acyltransferase beta (Agpat2, Q8K3K7); Glycerol-3-phosphate dehydrogenase [NAD(+)], cytoplasmic (Gpd1, P13707)

## Metabolites
Coenzyme A; DG(21:0/8:0/0:0); Dihydroxyacetone phosphate; Glycerol 3-phosphate; Heneicosanoyl-CoA; Hydrogen Ion; Isotridecanoyl-CoA; LPA(21:0/0:0); NAD; NADH; Octanoyl-CoA; PA(21:0/8:0); Phosphate; TG(21:0/8:0/i-13:0); Water

## Steps
1. NADH + Dihydroxyacetone phosphate + Hydrogen Ion => NAD + Glycerol 3-phosphate; catalysed by Glycerol-3-phosphate dehydrogenase [NAD(+)], cytoplasmic (Gpd1)
2. Heneicosanoyl-CoA + Glycerol 3-phosphate => Coenzyme A + LPA(21:0/0:0); catalysed by Glycerol-3-phosphate acyltransferase 1, mitochondrial (Gpam)
3. Transport: LPA(21:0/0:0) [Mitochondrial Outer Membrane] => LPA(21:0/0:0) [Endoplasmic Reticulum Membrane]
4. LPA(21:0/0:0) + Octanoyl-CoA => Coenzyme A + PA(21:0/8:0); catalysed by 1-acyl-sn-glycerol-3-phosphate acyltransferase beta (Agpat2)
5. Water + PA(21:0/8:0) => DG(21:0/8:0/0:0) + Phosphate; catalysed by Phosphatidate phosphatase LPIN1 (Lpin1)
6. DG(21:0/8:0/0:0) + Isotridecanoyl-CoA => Coenzyme A + TG(21:0/8:0/i-13:0); catalysed by Diacylglycerol O-acyltransferase 1 (Dgat1)

## Linked pathways
Glycolysis via Dihydroxyacetone phosphate

## References
PMID 8944226

Pathway: De Novo Triacylglycerol Biosynthesis TG(21:0/8:0/i-13:0) (SMP0102284, PW103324)